Nucleotide Metabolism in Escherichia coli (genome 562.50211)
Subsystem of BiGGr 562_50211, a genome-scale metabolic model of Escherichia coli (genome 562.50211). It holds 9 reactions and 9 genes.
The model file names no subsystems; reactions are grouped by the subsystem or pathway that their identifiers have in BiGG, VMH, KEGG or MetaCyc, so a group may be only a fragment of its pathway.

- cytidine + GTP(4-) => cytidine 5'-monophosphate(2-) + GDP(3-) + hydron in the cytosol. cytidine kinase (GTP), encoded by EGPMNBGA_00580.
- 2'-deoxyuridine + phosphate <=> 2-deoxy-alpha-D-ribose 1-phosphate(2-) + uracil in the cytosol. deoxyuridine phosphorylase, encoded by EGPMNBGA_02754 or EGPMNBGA_02752.
- 2'-deoxyadenosine + phosphate <=> 2-deoxy-alpha-D-ribose 1-phosphate(2-) + adenine in the cytosol. purine-nucleoside phosphorylase (Deoxyadenosine), encoded by EGPMNBGA_02752.
- ATP(4-) + uridine => ADP(3-) + hydron + uridine 5'-monophosphate(2-) in the cytosol. uridine kinase (ATP:Uridine), encoded by EGPMNBGA_00580.
- GTP(4-) + H2O => guanosine 5'-monophosphate(2-) + hydron + diphosphate(3-) in the cytosol. Nucleoside triphosphate pyrophosphorylase (gtp), encoded by EGPMNBGA_02641 or EGPMNBGA_04682.
- ADP-D-ribose(2-) + H2O => adenosine 5'-monophosphate(2-) + 2 hydron + D-ribofuranose 5-phosphate(2-) in the cytosol. ADPribose diphosphatase, encoded by EGPMNBGA_03863 or EGPMNBGA_04258.
- H2O + ITP(4-) => hydron + IMP(2-) + diphosphate(3-) in the cytosol. Nucleoside triphosphate pyrophosphorylase (itp), encoded by EGPMNBGA_04505.
- H2O + XTP(4-) => hydron + diphosphate(3-) + 5'-xanthylate(2-) in the cytosol. Nucleoside triphosphate pyrophosphorylase (xtp), encoded by EGPMNBGA_04505.
- ATP(4-) + pyridoxaminium(1+) => ADP(3-) + hydron + pyridoxamine 5'-phosphate(1-) in the cytosol. pyridoxamine kinase, encoded by EGPMNBGA_00204.

Genes: EGPMNBGA_00580, EGPMNBGA_02754, EGPMNBGA_02752, EGPMNBGA_02641, EGPMNBGA_04682, EGPMNBGA_03863, EGPMNBGA_04258, EGPMNBGA_04505, EGPMNBGA_00204